Phospholipid Biosynthesis CL(16:1(9Z)/18:1(9Z)/18:1(9Z)/16:1(9Z)) (SMP0121927, PW123235)

Organism: Pseudomonas aeruginosa
Category: Metabolic
Propagated by homology from PW001602

Summary:
Phospholipids are membrane components in P. aeruginosa. All phospholipids contain sn-glycerol-3-phosphate esterified with fatty acids at the sn-1 and sn-2 positions. The reaction starts from a glycerone phosphate (dihydroxyacetone phosphate) produced in glycolysis. The glycerone phosphate is transformed into an sn-glycerol 3-phosphate (glycerol 3 phosphate) by NADPH-driven glycerol-3-phosphate dehydrogenase. sn-Glycerol 3-phosphate is transformed to a 1-acyl-sn-glycerol 3-phosphate (lysophosphatidic acid). This can be achieved by an sn-glycerol-3-phosphate acyltransferase that interacts either with a long-chain acyl-CoA or with an acyl-[acp]. The 1-acyl-sn-glycerol 3-phosphate is transformed into a 1,2-diacyl-sn-glycerol 3-phosphate (phosphatidic acid) through a 1-acylglycerol-3-phosphate O-acyltransferase. This compound is then converted into a CPD-diacylglycerol through a CTP phosphatidate cytididyltransferase. CPD-diacylglycerol can be transformed either into an L-1-phosphatidylserine or an L-1-phosphatidylglycerol-phosphate through a phosphatidylserine synthase or a phosphatidylglycerophosphate synthase, respectively. The L-1-phosphatidylserine transforms into L-1-phosphatidylethanolamine through a phosphatidylserine decarboxylase. On the other hand, L-1-phosphatidylglycerol-phosphate gets transformed into an L-1-phosphatidyl-glycerol through a phosphatidylglycerophosphatase. These 2 products combine to produce a cardiolipin and an ethanolamine. The L-1 phosphatidyl-glycerol can also interact with cardiolipin synthase resulting in a glycerol and a cardiolipin.

Steps:
1. Dihydroxyacetone phosphate + Hydrogen Ion + NADPH => NADP + Glycerol 3-phosphate; catalysed by glycerol-3-phosphate dehydrogenase (aerobic); EC 1.1.1.94
2. CDP-DG(18:1(9Z)/16:1(9Z)) + Glycerol 3-phosphate => Cytidine monophosphate + PGP(18:1(9Z)/16:1(9Z)) + Hydrogen Ion; EC 2.7.8.5
3. PGP(18:1(9Z)/16:1(9Z)) + Water => PG(18:1(9Z)/16:1(9Z)) + Phosphate; catalysed by phosphatidylglycerophosphatase
4. PG(16:1(9Z)/18:1(9Z)) + PG(18:1(9Z)/16:1(9Z)) => Glycerol + CL(16:1(9Z)/18:1(9Z)/18:1(9Z)/16:1(9Z)); catalysed by cardiolipin synthase (clsA); EC 2.7.8.-
5. Palmitoleyl-CoA + Glycerol 3-phosphate => Coenzyme A + LPA(16:1(9Z)/0:0); catalysed by Glycerol-3-phosphate acyltransferase (plsB)
6. LPA(16:1(9Z)/0:0) + Oleoyl-CoA => Coenzyme A + PA(16:1(9Z)/18:1(9Z))
7. PA(16:1(9Z)/18:1(9Z)) + Cytidine triphosphate + Hydrogen Ion => Pyrophosphate + CDP-DG(16:1(9Z)/18:1(9Z))
8. L-Serine + CDP-DG(16:1(9Z)/18:1(9Z)) => Cytidine monophosphate + PS(16:1(9Z)/18:1(9Z)) + Hydrogen Ion
9. PS(16:1(9Z)/18:1(9Z)) + Hydrogen Ion => Carbon dioxide + PE(16:1(9Z)/18:1(9Z)); catalysed by Phosphatidylserine decarboxylase proenzyme (psd)
10. PG(18:1(9Z)/16:1(9Z)) + PE(16:1(9Z)/18:1(9Z)) => Ethanolamine + CL(16:1(9Z)/18:1(9Z)/18:1(9Z)/16:1(9Z))
11. LPA(16:1(9Z)/0:0) + acyl-[acp] => PA(16:1(9Z)/18:1(9Z)) + a holo-[acyl-carrier protein]; EC 2.3.1.51
12. acyl-[acp] + Glycerol 3-phosphate => a holo-[acyl-carrier protein] + LPA(16:1(9Z)/0:0); catalysed by Glycerol-3-phosphate acyltransferase (plsB); EC 2.3.1.15

Linked pathways:
Glycolysis and Pyruvate Dehydrogenase (SMP0000807) via Dihydroxyacetone phosphate

Proteins:
Cardiolipin synthase A (clsA, B7V5T6); acyl-[acp]; Phosphatidylserine decarboxylase proenzyme (psd, A6VD70); Glycerol-3-phosphate acyltransferase (plsB, B7V2U0)

Metabolites:
CDP-DG(16:1(9Z)/18:1(9Z)); CDP-DG(18:1(9Z)/16:1(9Z)); CL(16:1(9Z)/18:1(9Z)/18:1(9Z)/16:1(9Z)); Carbon dioxide; Coenzyme A; Cytidine monophosphate; Cytidine triphosphate; Dihydroxyacetone phosphate; Ethanolamine; Glycerol; Glycerol 3-phosphate; Hydrogen Ion; L-Serine; LPA(16:1(9Z)/0:0); NADP; NADPH; Oleoyl-CoA; PA(16:1(9Z)/18:1(9Z)); PE(16:1(9Z)/18:1(9Z)); PG(16:1(9Z)/18:1(9Z)); PG(18:1(9Z)/16:1(9Z)); PGP(18:1(9Z)/16:1(9Z)); PS(16:1(9Z)/18:1(9Z)); Palmitoleyl-CoA; Phosphate; Pyrophosphate; Water; a holo-[acyl-carrier protein]